1292.160 (emmamglass/PATHGENN): Phenylalanine, tyrosine and tryptophan biosynthesis
Organism: Staphylococcus warneri
19 reactions and 24 genes.
The model file names no subsystems; reactions are grouped by the subsystem or pathway that their identifiers have in BiGG, VMH, KEGG or MetaCyc, so a group may be only a fragment of its pathway.
Identifiers like sdo:SD1155_10715 are KEGG genes, often of other species, which seem to stand in for this genome's matching genes.

1. Dahpsyn-Rxn.N (rxn38069_c), EC 2.5.1.54, 4.1.2.15
   H2O + Phosphoenolpyruvate + D-Erythrose4-phosphate => DAHP + Phosphate  (cytosol)
   Genes: sdo:SD1155_10715

2. 3-Dehydroquinate-Synthase-Rxn.D (rxn32559_c), EC 4.2.3.4
   DAHP => 5-Dehydroquinate + Phosphate  (cytosol)
   Genes: swa:A284_06345

3. 3-DEHYDROQUINATE-DEHYDRATASE-RXN (rxn30580_c), EC 4.2.1.10
   5-Dehydroquinate <=> H2O + 3-Dehydroshikimate  (cytosol)
   Genes: sdo:SD1155_06865 or puv:PUV_21100

4. Shikimate 5-Dehydrogenase (rxn27110_c), EC 1.1.1.25, 1.1.1.282
   Shikimate + NADP <=> 3-Dehydroshikimate + NADPH + H+  (cytosol)
   Genes: msu:MS0133 or swa:A284_05740 or puv:PUV_21100

5. L-Arogenate hydro-lyase (decarboxylating) (rxn19253_c), EC 4.2.1.51, 4.2.1.91
   Pretyrosine + H+ => H2O + CO2 + L-Phenylalanine  (cytosol)
   Genes: sbz:A464_2147 or swa:A284_04425 or ftm:FTM_1575

6. L-arogenate:2-oxoglutarate aminotransferase (rxn37694_c), EC 2.6.1.57, 2.6.1.78
   Oxaloacetate + Pretyrosine <=> L-Aspartate + Prephenate  (cytosol)
   Genes: mdv:C5Q96_00430

7. Prephenate Dehydratase (rxn33346_c), EC 4.2.1.51, 4.2.1.91
   H+ + Prephenate => H2O + CO2 + Phenylpyruvate  (cytosol)
   Genes: sbz:A464_2147 or swa:A284_04425 or ftm:FTM_1575

8. Prephenate Dehydrogenase (rxn33078_c), EC 1.3.1.12
   NAD + Prephenate => NADH + CO2 + p-hydroxyphenylpyruvate  (cytosol)
   Genes: sdo:SD1155_08980

9. ATP:shikimate 3-phosphotransferase (rxn38710_c), EC 2.7.1.71
   ATP + Shikimate <=> ADP + H+ + 3-phosphoshikimate  (cytosol)
   Genes: swa:A284_06025

10. 3-Phosphoshikimate 1-Carboxyvinyltransferase (rxn33166_c), EC 2.5.1.19
   3-phosphoshikimate + Phosphoenolpyruvate => Phosphate + 5-O--1-Carboxyvinyl-3-phosphoshikimate  (cytosol)
   Genes: elt:FGE20_03965 or sdo:SD1155_09445

11. Chorismate Synthase (rxn32460_c), EC 4.2.3.5
   5-O--1-Carboxyvinyl-3-phosphoshikimate => Phosphate + Chorismate  (cytosol)
   Genes: sdo:SD1155_09455

12. Chorismate Mutase (rxn33299_c), EC 5.4.99.5
   Chorismate => Prephenate  (cytosol)
   Genes: sdo:SD1155_10715 or sdo:SD1155_10275

13. ANS (rxn38043_c), EC 4.1.3.27
   L-Glutamine + Chorismate => Pyruvate + L-Glutamate + H+ + Anthranilate  (cytosol)
   Genes: sdo:SD1155_08995 or swa:A284_06800

14. ANPRT (rxn38274_c), EC 2.4.2.18
   PRPP + Anthranilate => N-5-phosphoribosyl-anthranilate + PPi + H+  (cytosol)
   Genes: daa:AKL17_1428 or swa:A284_06790

15. Pra Isomerase (rxn28082_c), EC 5.3.1.24
   N-5-phosphoribosyl-anthranilate <=> 1-(2-carboxyphenylamino)-1-deoxyribulose 5-phosphate  (cytosol)
   Genes: sdo:SD1155_09010

16. 1-(2-Carboxyphenylamino)-1-deoxy-D-ribulose-5-phosphate (rxn33706_c), EC 4.1.1.48
   H+ + 1-(2-carboxyphenylamino)-1-deoxyribulose 5-phosphate => Indoleglycerol phosphate + H2O + CO2  (cytosol)
   Genes: sdo:SD1155_09005

17. (1S,2R)-1-C-(Indol-3-Yl)Glycerol 3-Phosphate D-Glyceraldehyde-3-Phosphate-Lyase (rxn33281_c), EC 4.1.2.8, 4.2.1.20
   Indoleglycerol phosphate <=> indol + Glyceraldehyde3-phosphate  (cytosol)
   Genes: swa:A284_06775 or swa:A284_06770

18. L-Serine hydro-lyase (adding indoleglycerol-phosphate) (rxn30979_c), EC 4.2.1.122, 4.2.1.20
   L-Serine + indol => L-Tryptophan + H2O  (cytosol)
   Genes: swa:A284_06775 or swa:A284_06770

19. Chorismate Pyruvate-Lyase (Amino-Accepting; Anthranilate-Forming) (rxn32242_c), EC 4.1.3.27
   NH3 + Chorismate => H2O + Pyruvate + H+ + Anthranilate  (cytosol)
   Genes: sdo:SD1155_08995 or swa:A284_06800